GCM_P1_P3 (itsamit/GCM), a genome-scale metabolic model of an organism or community that the file does not name: subsystems with one or two reactions
The model file names no subsystems; reactions are grouped by the subsystem or pathway that their identifiers have in BiGG, VMH, KEGG or MetaCyc, so a group may be only a fragment of its pathway.

C5-Branched dibasic acid metabolism
- H+ + Succinyl-CoA + Itaconate ⇌ Succinate + Itaconyl-CoA in the c0ml. Succinyl-CoA:citramalate CoA-transferase (EC 2.8.3.20, 2.8.3.7), encoded by fig|6666666.1000594.peg.1129.
- S-Citramalate + H+ + Succinyl-CoA ⇌ L-Citramalyl-CoA + Succinate in the c0ml. Succinyl-CoA:citramalate CoA-transferase (EC 2.8.3.7), encoded by fig|6666666.1000594.peg.1129.

superpathway of purines degradation in plants
- Guanosine + H2O + H+ ⇌ NH3 + Xanthosine in the c0ml. Guanosine aminohydrolase (EC 3.5.4.15), encoded by fig|6666666.1000594.peg.2209.
- Guanosine + H2O + H+ ⇌ NH3 + Xanthosine in the c0csp. Guanosine aminohydrolase (EC 3.5.4.15), encoded by fig|6666666.1000126.peg.864.

(aminomethyl)phosphonate degradation
- H2O + PPi → 2 Phosphate + H+ in the c0ml. diphosphate phosphohydrolase (EC 3.6.1.1), encoded by fig|6666666.1000594.peg.752.
- H2O + PPi → 2 Phosphate + H+ in the c0csp. diphosphate phosphohydrolase (EC 3.6.1.1), encoded by fig|6666666.1000126.peg.3272.

kievitone detoxification
- Kievitone hydrate ⇌ Kievitone + H2O in the c0ml. Kievitone-hydrate hydro-lyase (EC 4.2.1.95), encoded by fig|6666666.1000594.peg.1978.
- Kievitone hydrate ⇌ Kievitone + H2O in the c0csp. Kievitone-hydrate hydro-lyase (EC 4.2.1.95), encoded by fig|6666666.1000126.peg.1177.

Phosphonate and phosphinate metabolism
- Ciliatine + CTP ⇌ CMPciliatine + PPi + H+ in the c0ml. CTP:ethanolamine-phosphate cytidylyltransferase (EC 2.7.7.14), encoded by fig|6666666.1000594.peg.2281.
- Ciliatine + CTP ⇌ CMPciliatine + PPi + H+ in the c0csp. CTP:ethanolamine-phosphate cytidylyltransferase (EC 2.7.7.14), encoded by fig|6666666.1000126.peg.1513.

pyruvate fermentation to opines
- beta-Alanopine + H2O + NAD ⇌ NADH + Pyruvate + H+ + beta-Alanine in the c0ml. N D 1 carboxyethyl beta alanine NAD plus oxidoreductase beta alanine forming (EC 1.5.1.26), encoded by fig|6666666.1000594.peg.1525.
- beta-Alanopine + H2O + NAD ⇌ NADH + Pyruvate + H+ + beta-Alanine in the c0csp. N D 1 carboxyethyl beta alanine NAD plus oxidoreductase beta alanine forming (EC 1.5.1.26), encoded by fig|6666666.1000126.peg.614 or fig|6666666.1000126.peg.2536.

Flavonoid biosynthesis
- NADPH + 4 H+ + 3 Malonyl-CoA + 4-Coumaroyl-CoA ⇌ Isoliquiritigenin + H2O + NADP + 4 CoA + 3 CO2 in the c0ml. malonyl-CoA:4-coumaroyl-CoA malonyltransferase (cyclizing, reducing) (EC 1.3.1.-, 2.3.1.170, 2.3.1.74), encoded by fig|6666666.1000594.peg.1252.

fructan biosynthesis
- 2 Sucrose ⇌ 1F-beta-D-Fructosylsucrose + D-Glucose in the c0ml. sucrose sucrose 1 beta D fructosyltransferase (EC 2.4.1.99), encoded by fig|6666666.1000594.peg.2457 or fig|6666666.1000594.peg.38 or fig|6666666.1000594.peg.2458.
- 2 Sucrose ⇌ 1F-beta-D-Fructosylsucrose + D-Glucose in the c0csp. sucrose sucrose 1 beta D fructosyltransferase (EC 2.4.1.99), encoded by fig|6666666.1000126.peg.436.

glycerol degradation I
- Glycerol [c0ml] ⇌ Glycerol [extracellular space]. glycerol transport in/out via diffusion reversible, encoded by fig|6666666.1000594.peg.878.
- Glycerol [c0csp] ⇌ Glycerol [extracellular space]. glycerol transport in/out via diffusion reversible, encoded by fig|6666666.1000126.peg.3047 or fig|6666666.1000126.peg.3195.

citrate lyase activation
- ATP + Dephospho-CoA ⇌ Adenine + 2'-(5''-triphosphoribosyl)-3'-dephospho-CoA in the c0ml. ATP 3 dephospho CoA 5 triphosphoribosyltransferase (EC 2.4.2.52, 2.7.8.25), encoded by fig|6666666.1000594.peg.539.
- ATP + Dephospho-CoA ⇌ 2'-(5''-triphosphoribosyl)-3'-dephospho-CoA + Adenine in the c0csp. ATP 3 dephospho CoA 5 triphosphoribosyltransferase (EC 2.4.2.52, 2.7.8.25), encoded by fig|6666666.1000126.peg.2433.

Clavulanic acid biosynthesis
- L-Arginine + Glyceraldehyde3-phosphate ⇌ L-N2-(2-Carboxyethyl)arginine + Phosphate + H+ in the c0ml. rxn03762 (EC 2.5.1.66), encoded by fig|6666666.1000594.peg.2418.
- L-Arginine + Glyceraldehyde3-phosphate ⇌ L-N2-(2-Carboxyethyl)arginine + Phosphate + H+ in the c0csp. rxn03762 (EC 2.5.1.66), encoded by fig|6666666.1000126.peg.1583.

acetyl-CoA fermentation to butanoate II
- 3-Hydroxybutanoyl-CoA + NADP ⇌ NADPH + 2 H+ + Acetoacetyl-CoA in the c0ml. (S)-3-Hydroxybutanoyl-CoA:NADP+ oxidoreductase (EC 1.1.1.157, 1.1.1.36), encoded by fig|6666666.1000594.peg.1243 or fig|6666666.1000594.peg.1250.

1,3-propanediol biosynthesis (engineered)
- D-Glucose [extracellular space] + H+ [extracellular space] ⇌ D-Glucose [c0ml] + H+ [c0ml]. D-glucose transport in via proton symport, encoded by fig|6666666.1000594.peg.1705.
- D-Glucose [extracellular space] + H+ [extracellular space] ⇌ D-Glucose [c0csp] + H+ [c0csp]. D-glucose transport in via proton symport, encoded by fig|6666666.1000126.peg.2118.

Lipoic acid metabolism
- Lipoate + ATP ⇌ Lipoyl-AMP + PPi in the c0ml. ATP:lipoate adenylyltransferase (EC 2.7.7.63), encoded by fig|6666666.1000594.peg.2241 or fig|6666666.1000594.peg.2123.
- Lipoate + ATP ⇌ Lipoyl-AMP + PPi in the c0csp. ATP:lipoate adenylyltransferase (EC 2.7.7.63), encoded by fig|6666666.1000126.peg.279.

succinoglycan biosynthesis
- UDP-galactose + Undecaprenylphosphate ⇌ alpha-D-Galactosyl-diphosphoundecaprenol + UMP in the c0ml. UDP galactose:undecaprenyl-phosphate galactose phosphotransferase (EC 2.7.8.6), encoded by fig|6666666.1000594.peg.333.
- UDP-galactose + Undecaprenylphosphate ⇌ alpha-D-Galactosyl-diphosphoundecaprenol + UMP in the c0csp. UDP galactose:undecaprenyl-phosphate galactose phosphotransferase (EC 2.7.8.6), encoded by fig|6666666.1000126.peg.3403 or fig|6666666.1000126.peg.3552.

Indole alkaloid biosynthesis
- 16-Methoxy-2,3-dihydro-3-hydroxytabersonine + S-Adenosyl-L-methionine ⇌ Deacetoxyvindoline + S-Adenosyl-homocysteine + H+ in the c0ml. S Adenosyl L methionine 16 methoxy 2 3 dihydro 3 hydroxytabersonine N methyltransferase (EC 2.1.1.99), encoded by fig|6666666.1000594.peg.1936.
- 16-Methoxy-2,3-dihydro-3-hydroxytabersonine + S-Adenosyl-L-methionine ⇌ Deacetoxyvindoline + S-Adenosyl-homocysteine + H+ in the c0csp. S Adenosyl L methionine 16 methoxy 2 3 dihydro 3 hydroxytabersonine N methyltransferase (EC 2.1.1.99), encoded by fig|6666666.1000126.peg.1308.

TCA cycle VII (acetate-producers)
- L-Malate + Ubiquinone-8 → Oxaloacetate + Ubiquinol-8 in the c0ml. FAD dependent malate dehydrogenase (EC 1.1.5.4, 1.1.99.16), encoded by fig|6666666.1000594.peg.20 or fig|6666666.1000594.peg.2447 or fig|6666666.1000594.peg.19.
- L-Malate + Ubiquinone-8 → Oxaloacetate + Ubiquinol-8 in the c0csp. FAD dependent malate dehydrogenase (EC 1.1.5.4, 1.1.99.16), encoded by fig|6666666.1000126.peg.980.

Xylene degradation
- 4-Methylcatechol + O2 ⇌ 2-Hydroxy-5-methyl-cis,cis-muconic + H+ in the c0ml. 4-Methylcatechol:oxygen 2,3-oxidoreductase(decyclizing) (EC 1.13.11.2), encoded by fig|6666666.1000594.peg.1274.
- 3-Methylcatechol + O2 ⇌ 2-Hydroxy-6-oxo-hept-2,4-dienoate + H+ in the c0ml. 3-Methylcatechol:oxygen 2,3-oxidoreductase(decyclizing) (EC 1.13.11.2), encoded by fig|6666666.1000594.peg.1274.

Chlorocyclohexane and chlorobenzene degradation
- 4-Chlorocatechol + O2 ⇌ 5-Chloro-2-hydroxymuconic semialdehyde + H+ in the c0ml. rxn03706 (EC 1.13.11.2), encoded by fig|6666666.1000594.peg.1274.

Styrene degradation
- 3-Vinylcatechol + O2 ⇌ 2-Hydroxy-6-oxoocta-2,4,7-trienoate + H+ in the c0ml. rxn03704 (EC 1.13.11.2), encoded by fig|6666666.1000594.peg.1274.

heterolactic fermentation
- 6-Phospho-D-gluconate + NAD ⇌ NADH + CO2 + D-Ribulose5-phosphate in the c0ml. rxn11040 (EC 1.1.1.343, 1.1.1.44), encoded by fig|6666666.1000594.peg.2352.
- 6-Phospho-D-gluconate + NAD ⇌ NADH + CO2 + D-Ribulose5-phosphate in the c0csp. rxn11040 (EC 1.1.1.343, 1.1.1.44), encoded by fig|6666666.1000126.peg.1159 or fig|6666666.1000126.peg.2829.

superpathway of phospholipid biosynthesis II (plants)
- N-Methylethanolamine phosphate + CTP ⇌ CDP-N-methylethanolamine + PPi in the c0ml. CTP:N-methylethanolamine-phosphate cytidylyltransferase (EC 2.7.7.57), encoded by fig|6666666.1000594.peg.495.
- N-Methylethanolamine phosphate + CTP ⇌ CDP-N-methylethanolamine + PPi in the c0csp. CTP:N-methylethanolamine-phosphate cytidylyltransferase (EC 2.7.7.57), encoded by fig|6666666.1000126.peg.3316.

ATP biosynthesis
- ADP [c0ml] + Phosphate [c0ml] + 4 H+ [extracellular space] ⇌ H2O [c0ml] + ATP [c0ml] + 3 H+ [c0ml]. F1 ATPase (EC 3.6.3.14, 7.1.2.2), encoded by unknown genes and (fig|6666666.1000594.peg.61 or fig|6666666.1000594.peg.2483) and fig|6666666.1000594.peg.2472 and (fig|6666666.1000594.peg.2473 or fig|6666666.1000594.peg.52) and (fig|6666666.1000594.peg.56 or fig|6666666.1000594.peg.2476 or fig|6666666.1000594.peg.55 or fig|6666666.1000594.peg.2477) and (fig|6666666.1000594.peg.2478 or fig|6666666.1000594.peg.2479 or fig|6666666.1000594.peg.57) and unknown gene and (fig|6666666.1000594.peg.54 or fig|6666666.1000594.peg.53 or fig|6666666.1000594.peg.2474 or fig|6666666.1000594.peg.2475).
- ADP [c0csp] + Phosphate [c0csp] + 4 H+ [extracellular space] ⇌ H2O [c0csp] + ATP [c0csp] + 3 H+ [c0csp]. F1 ATPase (EC 3.6.3.14, 7.1.2.2), encoded by unknown gene and fig|6666666.1000126.peg.186 and unknown gene and fig|6666666.1000126.peg.184 and fig|6666666.1000126.peg.185 and fig|6666666.1000126.peg.183 and fig|6666666.1000126.peg.182 and fig|6666666.1000126.peg.178 and unknown gene.

4-hydroxyphenylacetate degradation
- H+ + 5-Carboxy-2-oxohept-3-enedioate ⇌ CO2 + 2-Oxohept-3-enedioate in the c0ml. 5-Oxopent-3-ene-1,2,5-tricarboxylate carboxy-lyase (EC 4.1.1.68), encoded by fig|6666666.1000594.peg.99.
- 5-Carboxy-2-oxohept-3-enedioate + H+ ⇌ 2-Oxohept-3-enedioate + CO2 in the c0csp. 5-Oxopent-3-ene-1,2,5-tricarboxylate carboxy-lyase (EC 4.1.1.68), encoded by fig|6666666.1000126.peg.319.

Synthesis and degradation of ketone bodies
- HMG-CoA ⇌ Acetyl-CoA + Acetoacetate in the c0ml. S 3 hydroxy 3 methylglutaryl CoA acetoacetate lyase acetyl CoA forming (EC 4.1.3.4), encoded by fig|6666666.1000594.peg.183.
- Succinyl-CoA + Acetoacetate ⇌ Succinate + Acetoacetyl-CoA in the c0ml. succinyl CoA acetoacetate CoA transferase (EC 2.8.3.5), encoded by fig|6666666.1000594.peg.109 or fig|6666666.1000594.peg.110.

Sulfur metabolism
- 3-phosphoadenylylsulfate + trdrd → Adenosine + H+ + Sulfite + trdox in the c0ml. adenosine 3 5 bisphosphate sulfite oxidized thioredoxin oxidoreductase 3 phosphoadenosine 5 phosphosulfate forming (EC 1.8.4.8), encoded by fig|6666666.1000594.peg.2302 and unknown gene.
- 3-phosphoadenylylsulfate + trdrd → Adenosine + H+ + Sulfite + trdox in the c0csp. adenosine 3 5 bisphosphate sulfite oxidized thioredoxin oxidoreductase 3 phosphoadenosine 5 phosphosulfate forming (EC 1.8.4.8), encoded by fig|6666666.1000126.peg.1152 and unknown gene.

Biosynthesis of ansamycins
- Aminofructose 6-phosphate + ribose-5-phosphate ⇌ Iminoerythrose 4-phosphate + Sedoheptulose7-phosphate in the c0ml. sedoheptulose 7 phosphate D glyceraldehyde 3 phosphate glycolaldehydetransferase (EC 2.2.1.1), encoded by fig|6666666.1000594.peg.99.
- Aminofructose 6-phosphate + ribose-5-phosphate ⇌ Iminoerythrose 4-phosphate + Sedoheptulose7-phosphate in the c0csp. sedoheptulose 7 phosphate D glyceraldehyde 3 phosphate glycolaldehydetransferase (EC 2.2.1.1), encoded by fig|6666666.1000126.peg.319.

Metabolism of xenobiotics by cytochrome P450
- Chloral hydrate + NADH + H+ ⇌ Trichloroethanol + H2O + NAD in the c0ml. Trichloroethanol:NAD+ oxidoreductase (EC 1.1.1.1), encoded by fig|6666666.1000594.peg.1047 or fig|6666666.1000594.peg.922.
- Chloral hydrate + NADH + H+ ⇌ Trichloroethanol + H2O + NAD in the c0csp. Trichloroethanol:NAD+ oxidoreductase (EC 1.1.1.1), encoded by fig|6666666.1000126.peg.149.

L-lysine biosynthesis V
- N2-Acetyl-L-aminoadipyl-delta-phosphate + NADPH + H+ → N2-Acetyl-L-aminoadipate semialdehyde + NADP + Phosphate in the c0ml. rxn04658 (EC 1.2.1.-), encoded by fig|6666666.1000594.peg.1523.
- N2-Acetyl-L-aminoadipyl-delta-phosphate + NADPH + H+ → N2-Acetyl-L-aminoadipate semialdehyde + NADP + Phosphate in the c0csp. rxn04658 (EC 1.2.1.-), encoded by fig|6666666.1000126.peg.2361.

L-valine degradation I
- FADH2 + Methacrylyl-CoA → FAD + H+ + Isobutyryl-CoA in the c0ml. isobutyryl CoA dehydrogenase (EC 1.3.8.-), encoded by fig|6666666.1000594.peg.580.

Sesquiterpenoid and triterpenoid biosynthesis
- Farnesyldiphosphate ⇌ alpha-Farnesene + PPi + H+ in the c0ml. 2E 6E farnesyl diphosphate lyase 3E 6E alpha farnesene forming (EC 4.2.3.46), encoded by fig|6666666.1000594.peg.2014.
- Farnesyldiphosphate ⇌ alpha-Farnesene + PPi + H+ in the c0csp. 2E 6E farnesyl diphosphate lyase 3E 6E alpha farnesene forming (EC 4.2.3.46), encoded by fig|6666666.1000126.peg.892.

Atrazine degradation
- H2O + Biuret ⇌ Allophanate + NH3 in the c0ml. biuret amidohydrolase (EC 3.5.1.84), encoded by fig|6666666.1000594.peg.2341 or fig|6666666.1000594.peg.2221.
- H2O + Biuret ⇌ Allophanate + NH3 in the c0csp. biuret amidohydrolase (EC 3.5.1.84), encoded by fig|6666666.1000126.peg.1332 or fig|6666666.1000126.peg.1891.

superpathway of cytosolic glycolysis (plants), pyruvate dehydrogenase and TCA cycle
- NAD + CoA + 2-Oxoglutarate ⇌ NADH + CO2 + Succinyl-CoA in the c0ml. 2 Oxoglutarate dehydrogenase complex (EC 1.2.1.M9, 1.2.4.2, 1.8.1.4), encoded by fig|6666666.1000594.peg.99 or fig|6666666.1000594.peg.99 or fig|6666666.1000594.peg.592.
- NAD + CoA + 2-Oxoglutarate ⇌ NADH + CO2 + Succinyl-CoA in the c0csp. 2 Oxoglutarate dehydrogenase complex (EC 1.2.1.M9, 1.2.4.2, 1.8.1.4), encoded by fig|6666666.1000126.peg.319 or fig|6666666.1000126.peg.319 or fig|6666666.1000126.peg.376.

sedoheptulose bisphosphate bypass
- ATP + Sedoheptulose7-phosphate ⇌ ADP + H+ + Sedoheptulose in the c0ml. ATP:Sedoheptulose 7-phosphate 1-phosphotransferase (EC 2.7.1.11), encoded by fig|6666666.1000594.peg.1535.
- ATP + Sedoheptulose7-phosphate ⇌ ADP + H+ + Sedoheptulose in the c0csp. ATP:Sedoheptulose 7-phosphate 1-phosphotransferase (EC 2.7.1.11), encoded by fig|6666666.1000126.peg.1037.

L-cysteine degradation III
- HCN + Mercaptopyruvate ⇌ Thiocyanate + Pyruvate + H+ in the c0ml. 3-mercaptopyruvate:cyanide sulfurtransferase (EC 2.8.1.2), encoded by fig|6666666.1000594.peg.650.

pentose phosphate pathway (oxidative branch) I
- NADP + D-glucose-6-phosphate ⇌ NADPH + H+ + 6-phospho-D-glucono-1-5-lactone in the c0ml. D glucose 6 phosphate NADP plus 1 oxidoreductase (EC 1.1.1.363, 1.1.1.49), encoded by fig|6666666.1000594.peg.1484 or fig|6666666.1000594.peg.2147.
- NADP + D-glucose-6-phosphate ⇌ NADPH + H+ + 6-phospho-D-glucono-1-5-lactone in the c0csp. D glucose 6 phosphate NADP plus 1 oxidoreductase (EC 1.1.1.363, 1.1.1.49), encoded by fig|6666666.1000126.peg.1008.

2'-deoxymugineic acid phytosiderophore biosynthesis
- 3 S-Adenosyl-L-methionine ⇌ Nicotianamine + 4 H+ + 3 5-Methylthioadenosine in the c0ml. S adenosyl L methionine S adenosyl L methionine 3 amino 3 carboxypropyltransferase (EC 2.5.1.43), encoded by fig|6666666.1000594.peg.2350.
- 3 S-Adenosyl-L-methionine ⇌ Nicotianamine + 4 H+ + 3 5-Methylthioadenosine in the c0csp. S adenosyl L methionine S adenosyl L methionine 3 amino 3 carboxypropyltransferase (EC 2.5.1.43), encoded by fig|6666666.1000126.peg.488.

superpathway of pentose and pentitol degradation
- D-Arabinonate ⇌ 2-Dehydro-3-deoxy-D-xylonate + H2O in the c0ml. D-Arabinonate hydro-lyase (EC 4.2.1.5), encoded by fig|6666666.1000594.peg.405.

superpathway of branched chain amino acid biosynthesis
- NADPH + 2-Aceto-2-hydroxybutanoate + H+ → 2,3-Dihydroxy-3-methylvalerate + NADP in the c0ml. ketol-acid reductoisomerase (2-Acetolactate) (EC 1.1.1.86), encoded by unknown gene.
- H+ + 2-Aceto-2-hydroxybutanoate + NADPH → 2,3-Dihydroxy-3-methylvalerate + NADP in the c0csp. ketol-acid reductoisomerase (2-Acetolactate) (EC 1.1.1.86), encoded by unknown gene.

L-lysine biosynthesis I
- L-Aspartate4-semialdehyde + Pyruvate → Dihydrodipicolinate + H+ + 2 H2O in the c0ml. L Aspartate 4 semialdehyde hydro lyase adding pyruvate and cyclizing (EC 4.2.1.52), encoded by unknown gene.
- L-Aspartate4-semialdehyde + Pyruvate → Dihydrodipicolinate + H+ + 2 H2O in the c0csp. L Aspartate 4 semialdehyde hydro lyase adding pyruvate and cyclizing (EC 4.2.1.52), encoded by unknown gene.

superpathway of (Kdo)2-lipid A biosynthesis
- D-Ribulose5-phosphate → D-Arabinose5-phosphate in the c0ml. D arabinose 5 phosphate aldose ketose isomerase (EC 5.3.1.13), encoded by unknown gene.
- D-Ribulose5-phosphate → D-Arabinose5-phosphate in the c0csp. D arabinose 5 phosphate aldose ketose isomerase (EC 5.3.1.13), encoded by unknown gene.

Biosynthesis of siderophore group nonribosomal peptides
- Isochorismate + H2O → Pyruvate + 2,3-Dihydroxy-2,3-dihydrobenzoate in the c0csp. Isochorismate pyruvate-hydrolase (EC 3.3.2.1), encoded by fig|6666666.1000126.peg.808.

S-adenosyl-L-methionine cycle I
- S-Ribosylhomocysteine → Homocysteine + 4-5-dihydroxy-2-3-pentanedione in the c0csp. S ribosylhomocysteine lyase (EC 4.4.1.21), encoded by fig|6666666.1000126.peg.405.

homospermidine biosynthesis
- Putrescine + Spermidine ⇌ 1,3-Propanediamine + Homospermidine in the c0csp. Spermidine putrescine 4 aminobutyltransferase propane 1 3 diamine forming (EC 2.5.1.44, 2.5.1.45), encoded by fig|6666666.1000126.peg.1580.

Selenocompound metabolism
- Selenate + ATP ⇌ Adenylylselenate + PPi + H+ in the c0csp. ATP selenate adenylyltransferase (EC 2.7.7.4), encoded by fig|6666666.1000126.peg.1659.

Tropane, piperidine and pyridine alkaloid biosynthesis
- 2 Putrescine ⇌ NH3 + Homospermidine in the c0csp. Putrescine:putrescine 4-aminobutyltransferase (ammonia-forming) (EC 2.5.1.44), encoded by fig|6666666.1000126.peg.1580.

Nitrogen metabolism
- Nitrite + 3 NADH + 5 H+ → 2 H2O + 3 NAD + NH3 in the c0csp. ammonium-hydroxide:NADP+ oxidoreductase (EC 1.6.6.-, 1.7.1.15, 1.7.1.4), encoded by (fig|6666666.1000126.peg.1695 or fig|6666666.1000126.peg.2274) and unknown gene and fig|6666666.1000126.peg.1694.
- 3 NADPH + 5 H+ + Nitrite → 2 H2O + 3 NADP + NH3 in the c0csp. Nitrite reductase NADPH (EC 1.7.1.4), encoded by fig|6666666.1000126.peg.1695 or fig|6666666.1000126.peg.2274 or fig|6666666.1000126.peg.1694.

Steroid degradation
- Cholesterol + O2 ⇌ Cholestenone + H2O2 in the c0csp. Cholesterol:oxygen oxidoreductase (EC 1.1.3.6), encoded by fig|6666666.1000126.peg.3254.

superoxide radicals degradation
- 2 O2- + 2 H+ → O2 + H2O2 in the c0csp. Superoxide:superoxide oxidoreductase (EC 1.15.1.1), encoded by fig|6666666.1000126.peg.1228.

glycerol degradation V
- Glycerone + Phosphoenolpyruvate ⇌ Pyruvate + Glycerone-phosphate in the c0csp. Phosphoenolpyruvate:glycerone phosphotransferase (EC 2.7.1.121), encoded by fig|6666666.1000126.peg.547 or fig|6666666.1000126.peg.547 or fig|6666666.1000126.peg.546 or fig|6666666.1000126.peg.547 or fig|6666666.1000126.peg.545.

Caprolactam degradation
- Cyclohexanamine + H2O + O2 ⇌ Cyclohexanone + NH3 + H2O2 in the c0csp. Cyclohexylamine:oxygen oxidoreductase (deaminating) (EC 1.4.3.12), encoded by fig|6666666.1000126.peg.3290.

dibenzothiophene desulfurization
- 2'-Hydroxybiphenyl-2-sulfinate + H2O ⇌ 2-Biphenylol + Sulfite in the c0csp. 2'-hydroxybiphenyl-2-sulfinate sulfohydrolase (EC 3.13.1.3), encoded by fig|6666666.1000126.peg.264.

lactose degradation II
- 3-Ketolactose + H2O ⇌ 3-Keto-beta-D-galactose + beta-D-Glucose in the c0csp. 3-Ketolactose galactohydrolase (EC 3.2.1.23), encoded by fig|6666666.1000126.peg.215 or fig|6666666.1000126.peg.2147 or fig|6666666.1000126.peg.199.

ophiobolin F biosynthesis
- Isopentenyldiphosphate + Geranylgeranyl → pendp + PPi + H+ in the c0csp. geranylgeranyl diphosphate isopentenyl diphosphate transtransferase (EC 2.5.1.81), encoded by fig|6666666.1000126.peg.2020.

Aminobenzoate degradation
- 4-Nitrophenyl phosphate + H2O → PNP + Phosphate in the c0csp. 4-Nitrophenyl phosphate phosphohydrolase (EC 3.1.3.1, 3.1.3.2, 3.1.3.41), encoded by fig|6666666.1000126.peg.3003 or fig|6666666.1000126.peg.2424.

Glycosphingolipid biosynthesis - ganglio series
- H2O + GM1 ⇌ Galactose + GM2 in the c0csp. D Galactosyl N acetyl D galactosaminyl N acetylneuraminyl D galactosyl D glucosylceramide galactohydrolase (EC 3.2.1.23), encoded by fig|6666666.1000126.peg.199 or fig|6666666.1000126.peg.215 or fig|6666666.1000126.peg.2147.

sorbitol biosynthesis II
- D-Glucose + D-Fructose ⇌ Gluconolactone + Sorbitol in the c0csp. D-Glucose:D-fructose oxidoreductase (EC 1.1.99.28), encoded by fig|6666666.1000126.peg.2283.